Methane metabolism in Prevotella amnii CRIS 21A-A
Subsystem of 679191.3 (emmamglass/ProbioticsAndWomensHealth), a genome-scale metabolic model of Prevotella amnii CRIS 21A-A. It holds 4 reactions and 4 genes.
The model file names no subsystems; reactions are grouped by the subsystem or pathway that their identifiers have in BiGG, VMH, KEGG or MetaCyc, so a group may be only a fragment of its pathway.
Identifiers like pje:CRM71_02050 are KEGG genes, often of other species, which seem to stand in for this genome's matching genes.

1. Fructose-Bisphosphate Aldolase, Putative, EC 4.1.2.13
   Glyceraldehyde3-phosphate + Glycerone-phosphate <=> D-fructose-1,6-bisphosphate  (cytosol)
   Genes: pje:CRM71_02050

2. Fructose-1,6-Bisphosphatase, Putative / D-Fructose-1,6-Bisphosphate 1-Phosphohydrolase, Putative / Fbpase, Putative, EC 3.1.3.11
   H2O + D-fructose-1,6-bisphosphate <=> D-fructose-6-phosphate + Phosphate  (cytosol)
   Genes: pmz:HMPREF0659_A6511

3. Phosphofructokinase, EC 2.7.1.11
   ATP + D-fructose-6-phosphate <=> ADP + H+ + D-fructose-1,6-bisphosphate  (cytosol)
   Genes: pfus:ADJ77_11135

4. 5,10-methylenetetrahydromethanopterin:glycine hydroxymethyltransferase, EC 2.1.2.-, 2.1.2.1
   H4MPT + L-Serine <=> 5,10-Methylenetetrahydromethanopterin + H2O + Glycine  (cytosol)
   Genes: pit:PIN17_0073

Genes: pje:CRM71_02050, pmz:HMPREF0659_A6511, pfus:ADJ77_11135, pit:PIN17_0073